Biosynthesis of cofactors - Lucilia sericata (common green bottle fly)
KEGG pathway lsq01240
Organism: Lucilia sericata (common green bottle fly) (Eukaryotes > Animals > Insects > Diptera)
The steps and any description are KEGG's general ones. This genome's genes are matched to them by orthology.
Class: Pathway map

Heme biosynthesis, animals and fungi, glycine => heme (module M00868, complete in this genome)
Step 1: Glycine => 5-Aminolevulinate. Succinyl-CoA + Glycine <=> 5-Aminolevulinate + CoA + CO2 (R00830, EC 2.3.1.37). Catalysed by 5-aminolevulinate synthase: Alas (119600641).
Step 2: 5-Aminolevulinate => Porphobilinogen. 2 5-Aminolevulinate <=> Porphobilinogen + 2 H2O (R00036, EC 4.2.1.24). Catalysed by porphobilinogen synthase: 119608303.
Step 3: Porphobilinogen => Hydroxymethylbilane. 4 Porphobilinogen + H2O <=> Hydroxymethylbilane + 4 Ammonia (R00084, EC 2.5.1.61). Catalysed by hydroxymethylbilane synthase: l(3)02640 (119600820).
Step 4: Hydroxymethylbilane => Uroporphyrinogen III. Hydroxymethylbilane <=> Uroporphyrinogen III + H2O (R03165, EC 4.2.1.75). Catalysed by uroporphyrinogen-III synthase: Uros1 (119604137).
Step 5: Uroporphyrinogen III => Coproporphyrinogen III. Uroporphyrinogen III <=> Coproporphyrinogen III + 4 CO2 (R03197, EC 4.1.1.37). Catalysed by uroporphyrinogen decarboxylase: Urod (119603502).
Step 6: Coproporphyrinogen III => Protoporphyrinogen IX. Coproporphyrinogen III + Oxygen <=> Protoporphyrinogen IX + 2 CO2 + 2 H2O (R03220, EC 1.3.3.3). Catalysed by coproporphyrinogen III oxidase: Coprox (119616514).
Step 7: Protoporphyrinogen IX => Protoporphyrin. Protoporphyrinogen IX + 3 Oxygen <=> Protoporphyrin + 3 Hydrogen peroxide (R03222, EC 1.3.3.4). Catalysed by protoporphyrinogen/coproporphyrinogen III oxidase: Ppox (119608943).
Step 8: Protoporphyrin => Heme. Protoporphyrin + Fe2+ <=> Heme + 2 H+ (R00310, EC 4.98.1.1). Catalysed by protoporphyrin/coproporphyrin ferrochelatase: FeCH (119600801).

Ubiquinone biosynthesis, eukaryotes, 4-hydroxybenzoate + polyprenyl-PP => ubiquinone (module M00128, complete in this genome)
Step 1: 4-Hydroxybenzoate + all-trans-Polyprenyl diphosphate => 4-Hydroxy-3-polyprenylbenzoate. all-trans-Polyprenyl diphosphate + 4-Hydroxybenzoate <=> 4-Hydroxy-3-polyprenylbenzoate + Diphosphate (R05000, EC 2.5.1.39). Catalysed by 4-hydroxybenzoate polyprenyltransferase: Coq2 (119610517).
Step 2: 4-Hydroxy-3-polyprenylbenzoate => 3,4-Dihydroxy-5-polyprenylbenzoate. 4-Hydroxy-3-polyprenylbenzoate + 2 Reduced [2Fe-2S] ferredoxin + Oxygen + 2 H+ <=> 3,4-Dihydroxy-5-polyprenylbenzoate + 2 Oxidized [2Fe-2S] ferredoxin + H2O (R08770, EC 1.14.15.45). Catalysed by 4-hydroxy-3-polyprenylbenzoate 5-hydroxylase / 2-methoxy-6-polyprenylphenol 4-hydroxylase: Coq6 (119604743).
Step 3: 3,4-Dihydroxy-5-polyprenylbenzoate => 3-Methoxy-4-hydroxy-5-polyprenylbenzoate. 3,4-Dihydroxy-5-polyprenylbenzoate + S-Adenosyl-L-methionine <=> 3-Methoxy-4-hydroxy-5-polyprenylbenzoate + S-Adenosyl-L-homocysteine (R08771, EC 2.1.1.114). Catalysed by polyprenyldihydroxybenzoate methyltransferase / 3-demethylubiquinol 3-O-methyltransferase: Coq3 (119611129).
Step 4: 3-Methoxy-4-hydroxy-5-polyprenylbenzoate => 2-Polyprenyl-6-methoxyphenol. 3-Methoxy-4-hydroxy-5-polyprenylbenzoate <=> 2-Polyprenyl-6-methoxyphenol + CO2 (R08772, EC 4.1.1.130). Catalysed by 4-hydroxy-3-methoxy-5-polyprenylbenzoate decarboxylase: 119610704, 119610705.
Step 5: 2-Polyprenyl-6-methoxyphenol => 2-Methoxy-6-all-trans-polyprenyl-1,4-benzoquinol. 2-Polyprenyl-6-methoxyphenol + 2 Reduced [2Fe-2S] ferredoxin + Oxygen + 2 H+ <=> 2-Methoxy-6-all-trans-polyprenyl-1,4-benzoquinol + 2 Oxidized [2Fe-2S] ferredoxin + H2O (R13426, EC 1.14.15.46). Catalysed by 4-hydroxy-3-polyprenylbenzoate 5-hydroxylase / 2-methoxy-6-polyprenylphenol 4-hydroxylase: Coq6.
Step 6: 2-Methoxy-6-all-trans-polyprenyl-1,4-benzoquinol => 5-Methoxy-2-methyl-3-(all-trans-polyprenyl)benzene-1,4-diol. S-Adenosyl-L-methionine + 2-Methoxy-6-all-trans-polyprenyl-1,4-benzoquinol <=> S-Adenosyl-L-homocysteine + 5-Methoxy-2-methyl-3-(all-trans-polyprenyl)benzene-1,4-diol (R09737, EC 2.1.1.201). Catalysed by 2-methoxy-6-polyprenyl-1,4-benzoquinol methylase: Coq5 (119606999).
Step 7: 5-Methoxy-2-methyl-3-(all-trans-polyprenyl)benzene-1,4-diol => 2-Polyprenyl-3-methyl-6-methoxy-1,4-benzoquinone. Reaction R13456. No gene is listed for this step.
Step 8: 2-Polyprenyl-3-methyl-6-methoxy-1,4-benzoquinone => 2-Polyprenyl-3-methyl-5-hydroxy-6-methoxy-1,4-benzoquinone. 2-Polyprenyl-3-methyl-6-methoxy-1,4-benzoquinone + NADH + Oxygen <=> 2-Polyprenyl-3-methyl-5-hydroxy-6-methoxy-1,4-benzoquinone + NAD+ + H2O (R13408, EC 1.14.13.253). Catalysed by 3-demethoxyubiquinone 3-hydroxylase (NADH): Coq7 (119603724).
Step 9: 2-Polyprenyl-3-methyl-5-hydroxy-6-methoxy-1,4-benzoquinone => Ubiquinone. 2-Polyprenyl-3-methyl-5-hydroxy-6-methoxy-1,4-benzoquinone + S-Adenosyl-L-methionine <=> Ubiquinone + S-Adenosyl-L-homocysteine (R08781, EC 2.1.1.64). Catalysed by polyprenyldihydroxybenzoate methyltransferase / 3-demethylubiquinol 3-O-methyltransferase: Coq3.

Pyrimidine ribonucleotide biosynthesis, UMP => UDP/UTP,CDP/CTP (module M00052, complete in this genome)
Step 1: UMP <=> UDP. ATP + UMP <=> ADP + UDP (R00158, EC 2.7.4.14). Catalysed by UMP-CMP kinase: Dak1 (119616545).
Step 2: UDP <=> UTP. ATP + UDP <=> ADP + UTP (R00156, EC 2.7.4.6). Catalysed by nucleoside-diphosphate kinase: nmdyn-D7 (119603878), 119607214, 119611368, nmdyn-D6 (119611698), awd (119612443), 119614801.
Step 3: UTP => CTP. ATP + UTP + Ammonia <=> ADP + Orthophosphate + CTP (R00571, EC 6.3.4.2). Catalysed by CTP synthase: Ctps (119600221). Alternatively: ATP + UTP + L-Glutamine + H2O <=> ADP + Orthophosphate + CTP + L-Glutamate (R00573, EC 6.3.4.2). Catalysed by CTP synthase: Ctps.
Step 4: CTP <=> CDP. ATP + CDP <=> ADP + CTP (R00570, EC 2.7.4.6). Catalysed by nucleoside-diphosphate kinase: nmdyn-D7, 119607214, 119611368, nmdyn-D6, awd, 119614801.

C1-unit interconversion, eukaryotes (module M00141, complete in this genome)
Step 1: Tetrahydrofolate => 5,10-Methylenetetrahydrofolate. 5,10-Methylenetetrahydrofolate + Glycine + H2O <=> Tetrahydrofolate + L-Serine (R00945, EC 2.1.2.1). Catalysed by glycine hydroxymethyltransferase: Shmt (119605479).
Step 2: 5,10-Methylenetetrahydrofolate <=> 5,10-Methenyltetrahydrofolate. 5,10-Methylenetetrahydrofolate + NADP+ <=> 5,10-Methenyltetrahydrofolate + NADPH (R01220, EC 1.5.1.5). Catalysed by methylenetetrahydrofolate dehydrogenase (NADP+) / methenyltetrahydrofolate cyclohydrolase / formyltetrahydrofolate synthetase: pug (119609022). Alternatively: 5,10-Methylenetetrahydrofolate + NAD+ <=> 5,10-Methenyltetrahydrofolate + NADH (R01218, EC 1.5.1.15). Catalysed by methylenetetrahydrofolate dehydrogenase(NAD+) / 5,10-methenyltetrahydrofolate cyclohydrolase: Nmdmc (119605799).
Step 3: 5,10-Methenyltetrahydrofolate <=> 10-Formyltetrahydrofolate. 5,10-Methenyltetrahydrofolate + H2O <=> 10-Formyltetrahydrofolate + H+ (R01655, EC 3.5.4.9). Catalysed by methylenetetrahydrofolate dehydrogenase (NADP+) / methenyltetrahydrofolate cyclohydrolase / formyltetrahydrofolate synthetase: pug; methylenetetrahydrofolate dehydrogenase(NAD+) / 5,10-methenyltetrahydrofolate cyclohydrolase: Nmdmc.
Step 4: 10-Formyltetrahydrofolate => Tetrahydrofolate. Tetrahydrofolate + Formate + ATP <=> ADP + Orthophosphate + 10-Formyltetrahydrofolate (R00943, EC 6.3.4.3). Catalysed by methylenetetrahydrofolate dehydrogenase (NADP+) / methenyltetrahydrofolate cyclohydrolase / formyltetrahydrofolate synthetase: pug.

Coenzyme A biosynthesis, pantothenate => CoA (module M00120, complete in this genome)
Step 1: Pantothenate => D-4'-Phosphopantothenate. ATP + Pantothenate <=> ADP + D-4'-Phosphopantothenate (R03018, EC 2.7.1.33). Catalysed by type II pantothenate kinase: 119610288, 119614153.
Step 2: D-4'-Phosphopantothenate => (R)-4'-Phosphopantothenoyl-L-cysteine. ATP + D-4'-Phosphopantothenate + L-Cysteine <=> AMP + Diphosphate + (R)-4'-Phosphopantothenoyl-L-cysteine (R04230, EC 6.3.2.51). Catalysed by phosphopantothenate---cysteine ligase (ATP): Ppcs (119614449).
Step 3: (R)-4'-Phosphopantothenoyl-L-cysteine => Pantetheine 4'-phosphate. (R)-4'-Phosphopantothenoyl-L-cysteine <=> Pantetheine 4'-phosphate + CO2 (R03269, EC 4.1.1.36). Catalysed by phosphopantothenoylcysteine decarboxylase: 119613519, 119613521.
Step 4: Pantetheine 4'-phosphate => Dephospho-CoA. ATP + Pantetheine 4'-phosphate <=> Diphosphate + Dephospho-CoA (R03035, EC 2.7.7.3). Catalysed by phosphopantetheine adenylyltransferase / dephospho-CoA kinase: Ppat-Dpck (119604603).
Step 5: Dephospho-CoA => CoA. ATP + Dephospho-CoA <=> ADP + CoA (R00130, EC 2.7.1.24). Catalysed by phosphopantetheine adenylyltransferase / dephospho-CoA kinase: Ppat-Dpck.

Molybdenum cofactor biosynthesis, GTP => molybdenum cofactor (module M00880, complete in this genome)
Step 1: GTP => (8S)-3',8-Cyclo-7,8-dihydroguanosine 5'-triphosphate. GTP + S-Adenosyl-L-methionine + Reduced acceptor <=> (8S)-3',8-Cyclo-7,8-dihydroguanosine 5'-triphosphate + 5'-Deoxyadenosine + L-Methionine + Acceptor (R09394, EC 4.1.99.22). Catalysed by GTP 3',8-cyclase / cyclic pyranopterin monophosphate synthase: Mocs1 (119610712).
Step 2: (8S)-3',8-Cyclo-7,8-dihydroguanosine 5'-triphosphate => Precursor Z. (8S)-3',8-Cyclo-7,8-dihydroguanosine 5'-triphosphate + H2O <=> Precursor Z + Diphosphate (R11372, EC 4.6.1.17). Catalysed by GTP 3',8-cyclase / cyclic pyranopterin monophosphate synthase: Mocs1.
Step 3: Precursor Z => Molybdopterin. Precursor Z + 2 Thiocarboxy-[sulfur-carrier protein] <=> Molybdopterin + 2 Sulfur-carrier protein (R09395, EC 2.8.1.12). Catalysed by molybdopterin synthase catalytic subunit: 119599874, 119600259.
Step 4: Molybdopterin => Adenylated molybdopterin. ATP + Molybdopterin <=> Diphosphate + Adenylated molybdopterin (R09726, EC 2.7.7.75). Catalysed by gephyrin: cin (119601859).
Step 5: Adenylated molybdopterin => Molybdoenzyme molybdenum cofactor. Adenylated molybdopterin + Molybdate <=> Molybdoenzyme molybdenum cofactor + AMP + H2O (R09735, EC 2.10.1.1). Catalysed by gephyrin: cin.

Adenine ribonucleotide biosynthesis, IMP => ADP,ATP (module M00049, complete in this genome)
Step 1: IMP => N6-(1,2-Dicarboxyethyl)-AMP. GTP + IMP + L-Aspartate <=> GDP + Orthophosphate + N6-(1,2-Dicarboxyethyl)-AMP (R01135, EC 6.3.4.4). Catalysed by adenylosuccinate synthase: Adss (119605362).
Step 2: N6-(1,2-Dicarboxyethyl)-AMP => AMP. N6-(1,2-Dicarboxyethyl)-AMP <=> Fumarate + AMP (R01083, EC 4.3.2.2). Catalysed by adenylosuccinate lyase: Adsl (119611173).
Step 3: AMP => ADP. ATP + AMP <=> 2 ADP (R00127, EC 2.7.4.3). Catalysed by adenylate kinase: Ak1 (119605772), Ak2 (119607456); adenylate kinase: Ak6 (119601707).
Step 4: ADP => ATP. ATP + NDP <=> ADP + Nucleoside triphosphate (R00331, EC 2.7.4.6). Catalysed by nucleoside-diphosphate kinase: nmdyn-D7, 119607214, 119611368, nmdyn-D6, awd, 119614801.

Lipoic acid biosynthesis, animals and bacteria, octanoyl-ACP => dihydrolipoyl-H => dihydrolipoyl-E2 (module M00883, complete in this genome)
Step 1: Octanoyl-[acp] => [Glycine cleavage system H]-N6-octanoyl-L-lysine. Octanoyl-[acp] + Glycine cleavage system H <=> [Glycine cleavage system H]-N6-octanoyl-L-lysine + Acyl-carrier protein (R12428, EC 2.3.1.181). Catalysed by lipoyl(octanoyl) transferase 2: Lipt2 (119605603).
Step 2: [Glycine cleavage system H]-N6-octanoyl-L-lysine => Dihydrolipoylprotein. [Glycine cleavage system H]-N6-octanoyl-L-lysine + [Fe-S] cluster scaffold protein carrying a [4Fe-4S]2+ cluster + 2 S-Adenosyl-L-methionine + 2 Reduced [2Fe-2S] ferredoxin + 8 H+ <=> Dihydrolipoylprotein + [Fe-S] cluster scaffold protein + 2 Hydrogen sulfide + 4 Fe2+ + 2 L-Methionine + 2 5'-Deoxyadenosine + 2 Oxidized [2Fe-2S] ferredoxin (R12424, EC 2.8.1.8). Catalysed by lipoyl synthase: Las (119607915).
Step 3: Dihydrolipoylprotein => Enzyme N6-(dihydrolipoyl)lysine. Dihydrolipoylprotein + Lipoyl-carrier protein E2 <=> Glycine cleavage system H + Enzyme N6-(dihydrolipoyl)lysine (R12432, EC 2.3.1.204). Catalysed by lipoyltransferase 1: Lipt1 (119614358).

Glutathione biosynthesis, glutamate => glutathione (module M00118, complete in this genome)
Step 1: L-Glutamate => gamma-L-Glutamyl-L-cysteine. ATP + L-Glutamate + L-Cysteine <=> ADP + Orthophosphate + gamma-L-Glutamyl-L-cysteine (R00894, EC 6.3.2.2). Catalysed by glutamate---cysteine ligase catalytic subunit: Gclc (119608475), 119616071; glutamate---cysteine ligase regulatory subunit: Gclm (119609847).
Step 2: gamma-L-Glutamyl-L-cysteine => Glutathione. ATP + gamma-L-Glutamyl-L-cysteine + Glycine <=> ADP + Orthophosphate + Glutathione (R00497, EC 6.3.2.3). Catalysed by glutathione synthase: 119604832.

Heme biosynthesis, bacteria, glutamyl-tRNA => coproporphyrin III => heme (module M00926, partly present)
Step 1: L-Glutamyl-tRNA(Glu) => (S)-4-Amino-5-oxopentanoate. Reaction R04109. No gene is listed for this step.
Step 2: (S)-4-Amino-5-oxopentanoate => 5-Aminolevulinate. Reaction R02272. No gene is listed for this step.
Step 3: 5-Aminolevulinate => Porphobilinogen. Reaction R00036 (119608303), as in step 2 of module M00868.
Step 4: Porphobilinogen => Hydroxymethylbilane. Reaction R00084 (l(3)02640), as in step 3 of module M00868.
Step 5: Hydroxymethylbilane => Uroporphyrinogen III. Reaction R03165 (Uros1), as in step 4 of module M00868.
Step 6: Uroporphyrinogen III => Coproporphyrinogen III. Reaction R03197 (Urod), as in step 5 of module M00868.
Step 7: Coproporphyrinogen III => Coproporphyrin III. Coproporphyrinogen III + 3 Oxygen <=> Coproporphyrin III + 3 Hydrogen peroxide (R04178, EC 1.3.3.15). Catalysed by protoporphyrinogen/coproporphyrinogen III oxidase: Ppox.
Step 8: Coproporphyrin III => Fe-coproporphyrin III. Fe-coproporphyrin III + 2 H+ <=> Coproporphyrin III + Fe2+ (R11329, EC 4.99.1.9). Catalysed by protoporphyrin/coproporphyrin ferrochelatase: FeCH.
Step 9: Fe-coproporphyrin III => Heme. Reaction R11522. No gene is listed for this step.

Ascorbate biosynthesis, animals, glucose-1P => ascorbate (module M00129, partly present)
Step 1: D-Glucose 1-phosphate => UDP-glucose. UTP + D-Glucose 1-phosphate <=> Diphosphate + UDP-glucose (R00289, EC 2.7.7.9). Catalysed by UTP--glucose-1-phosphate uridylyltransferase: UGP (119606243).
Step 2: UDP-glucose => UDP-glucuronate. UDP-glucose + H2O + 2 NAD+ <=> UDP-glucuronate + 2 NADH + 2 H+ (R00286, EC 1.1.1.22). Catalysed by UDPglucose 6-dehydrogenase: sgl (119608902).
Step 3: UDP-glucuronate => beta-D-Glucuronoside. UDP-glucuronate + ROH <=> UDP + beta-D-Glucuronoside (R01383, EC 2.4.1.17). Catalysed by glucuronosyltransferase: 119600416, 119600418, Ugt317A1 (119602982), 119603578, 119604406, 119604410, 119605386, Ugt316A1 (119606372), Ugt301D1 (119607031), 119607651, 119607652, 119608528, 119608530, Ugt307A1 (119609571), 119612277.
Step 4: beta-D-Glucuronoside => D-Glucuronate. H2O + beta-D-Glucuronoside <=> D-Glucuronate + Alcohol (R01478, EC 3.2.1.31). Catalysed by beta-glucuronidase: 119610265, 119610267.
Step 5: D-Glucuronate => L-Gulonate. L-Gulonate + NADP+ <=> D-Glucuronate + NADPH + H+ (R01481, EC 1.1.1.2). Catalysed by alcohol dehydrogenase (NADP+): 119605273.
Step 6: L-Gulonate => L-Gulono-1,4-lactone. Reaction R02933. No gene is listed for this step.
Step 7: L-Gulono-1,4-lactone => Ascorbate. Reaction R03184 then R00647 or R10053. No gene is listed for this step.

NAD biosynthesis, tryptophan => quinolinate => NAD (module M00912, partly present)
Step 1: L-Tryptophan => L-Formylkynurenine. L-Tryptophan + Oxygen <=> L-Formylkynurenine (R00678, EC 1.13.11.11). Catalysed by tryptophan 2,3-dioxygenase: vermilion (119616497).
Step 2: L-Formylkynurenine => L-Kynurenine. L-Formylkynurenine + H2O <=> Formate + L-Kynurenine (R01959, EC 3.5.1.9). Catalysed by arylformamidase: 119610110, 119615068.
Step 3: L-Kynurenine => 3-Hydroxy-L-kynurenine. L-Kynurenine + Oxygen + NADPH + H+ <=> 3-Hydroxy-L-kynurenine + NADP+ + H2O (R01960, EC 1.14.13.9). Catalysed by kynurenine 3-monooxygenase: cn (119606625).
Step 4: 3-Hydroxy-L-kynurenine => 3-Hydroxyanthranilate. Reaction R02668. No gene is listed for this step.
Step 5: 3-Hydroxyanthranilate => 2-Amino-3-carboxymuconate semialdehyde. Reaction R02665. No gene is listed for this step.
Step 6: 2-Amino-3-carboxymuconate semialdehyde => Quinolinate. Quinolinate + H2O <=> 2-Amino-3-carboxymuconate semialdehyde (R04293). Non-enzymatic.
Step 7: Quinolinate => Nicotinate D-ribonucleotide. Reaction R03348. No gene is listed for this step.
Step 8: Nicotinate D-ribonucleotide => Deamino-NAD+. ATP + Nicotinate D-ribonucleotide <=> Diphosphate + Deamino-NAD+ (R03005, EC 2.7.7.1, 2.7.7.18). Catalysed by nicotinamide mononucleotide adenylyltransferase: Nmnat (119599826).
Step 9: Deamino-NAD+ => NAD+. ATP + Deamino-NAD+ + L-Glutamine + H2O <=> AMP + Diphosphate + NAD+ + L-Glutamate (R00257, EC 6.3.5.1). Catalysed by NAD+ synthase (glutamine-hydrolysing): Nadsyn (119612951).

De novo pyrimidine biosynthesis, glutamine (+ PRPP) => UMP (module M00051, partly present)
Step 1: L-Glutamine => Carbamoyl phosphate. 2 ATP + L-Glutamine + HCO3- + H2O <=> 2 ADP + Orthophosphate + L-Glutamate + Carbamoyl phosphate (R00575, EC 6.3.5.5). Catalysed by carbamoyl-phosphate synthase / aspartate carbamoyltransferase / dihydroorotase: rudimentary (119607074).
Step 2: Carbamoyl phosphate => N-Carbamoyl-L-aspartate. Carbamoyl phosphate + L-Aspartate <=> Orthophosphate + N-Carbamoyl-L-aspartate (R01397, EC 2.1.3.2). Catalysed by carbamoyl-phosphate synthase / aspartate carbamoyltransferase / dihydroorotase: rudimentary.
Step 3: N-Carbamoyl-L-aspartate => (S)-Dihydroorotate. (S)-Dihydroorotate + H2O <=> N-Carbamoyl-L-aspartate (R01993, EC 3.5.2.3). Catalysed by carbamoyl-phosphate synthase / aspartate carbamoyltransferase / dihydroorotase: rudimentary.
Step 4: (S)-Dihydroorotate => Orotate. (S)-Dihydroorotate + Quinone <=> Orotate + Hydroquinone (R01868, EC 1.3.5.2). Catalysed by dihydroorotate dehydrogenase: Dhod (119611059).
Step 5: Orotate + 5-Phospho-alpha-D-ribose 1-diphosphate => Orotidine 5'-phosphate. Reaction R01870. No gene is listed for this step.
Step 6: Orotidine 5'-phosphate => UMP. Reaction R00965. No gene is listed for this step.

Lipoic acid biosynthesis, plants and bacteria, octanoyl-ACP => dihydrolipoyl-E2/H (module M00881, partly present)
Step 1: Octanoyl-[acp] => [Lipoyl-carrier protein E2]-N6-octanoyl-L-lysine. Octanoyl-[acp] + Lipoyl-carrier protein E2 <=> [Lipoyl-carrier protein E2]-N6-octanoyl-L-lysine + Acyl-carrier protein (R12427, EC 2.3.1.181). Catalysed by lipoyltransferase 1: Lipt1.
Step 2: [Lipoyl-carrier protein E2]-N6-octanoyl-L-lysine => Enzyme N6-(dihydrolipoyl)lysine. [Lipoyl-carrier protein E2]-N6-octanoyl-L-lysine + [Fe-S] cluster scaffold protein carrying a [4Fe-4S]2+ cluster + 2 S-Adenosyl-L-methionine + 2 Reduced [2Fe-2S] ferredoxin + 8 H+ <=> Enzyme N6-(dihydrolipoyl)lysine + [Fe-S] cluster scaffold protein + 2 Hydrogen sulfide + 4 Fe2+ + 2 L-Methionine + 2 5'-Deoxyadenosine + 2 Oxidized [2Fe-2S] ferredoxin (R12423, EC 2.8.1.8). Catalysed by lipoyl synthase: Las.
Step 3: From the substrate of step 1: Octanoyl-[acp] => [Glycine cleavage system H]-N6-octanoyl-L-lysine. Reaction R12428 (Lipt2), as in step 1 of module M00883.
Step 4: [Glycine cleavage system H]-N6-octanoyl-L-lysine => Dihydrolipoylprotein. Reaction R12424 (Las), as in step 2 of module M00883.

Further reactions
- L-Glutamate => L-Glutamyl-tRNA(Glu). tRNA(Glu) + L-Glutamate + ATP <=> L-Glutamyl-tRNA(Glu) + Diphosphate + AMP (R05578, EC 6.1.1.17). Catalysed by glutamyl-tRNA synthetase: GluRS-m (119611838); bifunctional glutamyl/prolyl-tRNA synthetase: GluProRS (119609525).
- Malonyl-[acp] methyl ester => 3-Ketoglutaryl-[acp] methyl ester. Malonyl-[acp] methyl ester + Malonyl-[acyl-carrier protein] <=> 3-Ketoglutaryl-[acp] methyl ester + CO2 + Acyl-carrier protein (R10115, EC 2.3.1.179). Catalysed by 3-oxoacyl-[acyl-carrier-protein] synthase II: 119599819.
- Glutaryl-[acp] methyl ester => 3-Ketopimeloyl-[acp] methyl ester. Glutaryl-[acp] methyl ester + Malonyl-[acyl-carrier protein] <=> 3-Ketopimeloyl-[acp] methyl ester + CO2 + Acyl-carrier protein (R10119, EC 2.3.1.179). Catalysed by 3-oxoacyl-[acyl-carrier-protein] synthase II: 119599819.
- Riboflavin => FMN. ATP + Riboflavin <=> ADP + FMN (R00549, EC 2.7.1.26). Catalysed by riboflavin kinase: Rfk (119604065).
- FMN => FAD. ATP + FMN <=> Diphosphate + FAD (R00161, EC 2.7.7.2). Catalysed by FAD synthetase: Flad1 (119601996).
- 5-Methoxy-2-methyl-3-(all-trans-polyprenyl)benzene-1,4-diol => 3-Demethylubiquinol. 5-Methoxy-2-methyl-3-(all-trans-polyprenyl)benzene-1,4-diol + Reduced acceptor + Oxygen <=> 3-Demethylubiquinol + Acceptor + H2O (R12067, EC 1.14.99.60). Catalysed by 3-demethoxyubiquinol 3-hydroxylase: Coq7.
- D-Fructose 6-phosphate => D-Mannose 6-phosphate. D-Mannose 6-phosphate <=> D-Fructose 6-phosphate (R00772, EC 5.3.1.8). Catalysed by mannose-6-phosphate isomerase: Mpi (119616456).
- D-Mannose 6-phosphate <=> D-Mannose 1-phosphate (R01818, EC 5.4.2.8). Catalysed by phosphomannomutase: Pmm2 (119609410).
- D-Mannose 1-phosphate => GDP-mannose. GTP + D-Mannose 1-phosphate <=> Diphosphate + GDP-mannose (R00885, EC 2.7.7.13). Catalysed by mannose-1-phosphate guanylyltransferase: Gmppa (119599545), Gmppb (119605894).
- Dihydropteroate => Dihydrofolate. ATP + Dihydropteroate + L-Glutamate <=> ADP + Orthophosphate + Dihydrofolate (R02237, EC 6.3.2.17). Catalysed by folylpolyglutamate synthase: 119613352, 119613354.
- Dihydrofolate <=> Tetrahydrofolate. Tetrahydrofolate + NAD+ <=> Dihydrofolate + NADH + H+ (R00936, EC 1.5.1.3). Catalysed by dihydrofolate reductase: Dhfr (119606126).
- Dihydrofolate <=> Tetrahydrofolate. Tetrahydrofolate + NADP+ <=> Dihydrofolate + NADPH + H+ (R00939, EC 1.5.1.3). Catalysed by dihydrofolate reductase: Dhfr.
- 2-Oxo-3-hydroxy-4-phosphobutanoate <=> O-Phospho-4-hydroxy-L-threonine. O-Phospho-4-hydroxy-L-threonine + 2-Oxoglutarate <=> 2-Oxo-3-hydroxy-4-phosphobutanoate + L-Glutamate (R05085, EC 2.6.1.52). Catalysed by phosphoserine aminotransferase: 119601053.
- Pyridoxine phosphate => Pyridoxal phosphate. Pyridoxine phosphate + Oxygen <=> Hydrogen peroxide + Pyridoxal phosphate (R00278, EC 1.4.3.5). Catalysed by pyridoxamine 5'-phosphate oxidase: sgll (119602338).
- Thiamin monophosphate => Thiamine. Thiamin monophosphate + H2O <=> Thiamine + Orthophosphate (R02135, EC 3.1.3.1). Catalysed by alkaline phosphatase: Alp4 (119601003), Alp5 (119601631), 119601927, 119604780, Alp12 (119607001), Alp11 (119607224), Alp13 (119609326), Alp6 (119610179), Alp9 (119610608), Alp10 (119610609), 119612383, 119612384.
- Thiamine => Thiamin diphosphate. ATP + Thiamine <=> AMP + Thiamin diphosphate (R00619, EC 2.7.6.2). Catalysed by thiamine pyrophosphokinase: 119604214.
- L-Valine <=> 3-Methyl-2-oxobutanoic acid. L-Valine + 2-Oxoglutarate <=> 3-Methyl-2-oxobutanoic acid + L-Glutamate (R01214, EC 2.6.1.42). Catalysed by branched-chain amino acid aminotransferase: Bcat (119614353).
- 3-Aminopropanal => beta-Alanine. 3-Aminopropanal + NAD+ + H2O <=> beta-Alanine + NADH + H+ (R00904, EC 1.2.1.3). Catalysed by aldehyde dehydrogenase (NAD+): Aldh (119605037), 119614507.
- 7,8-Dihydroneopterin 3'-triphosphate => 7,8-Dihydroneopterin. 7,8-Dihydroneopterin 3'-triphosphate + 3 H2O <=> 7,8-Dihydroneopterin + 3 Orthophosphate (R04620, EC 3.1.3.1). Catalysed by alkaline phosphatase: Alp4, Alp5, 119601927, 119604780, Alp12, Alp11, Alp13, Alp6, Alp9, Alp10, 119612383, 119612384.
- Phylloquinol => Vitamin K1 epoxide. Gla protein + Vitamin K1 epoxide + H2O <=> Gla protein precursor + Phylloquinol + CO2 + Oxygen (R05144, EC 4.1.1.90). Catalysed by vitamin K-dependent gamma-carboxylase: 119604676.
- Vitamin K1 epoxide => Phylloquinone. Phylloquinone + Oxidized dithiothreitol + H2O <=> Vitamin K1 epoxide + Dithiothreitol (R03511, EC 1.17.4.4). Catalysed by vitamin-K-epoxide reductase (warfarin-sensitive): Vkor (119607419).
- Heme => Heme O. Heme + H2O + trans,trans-Farnesyl diphosphate <=> Heme O + Diphosphate (R07411, EC 2.5.1.141). Catalysed by heme o synthase: Cox10 (119607436).
- Heme O => Heme A. Heme O + H2O + 2 Acceptor <=> Heme A + 2 Reduced acceptor (R07412, EC 1.17.99.9). Catalysed by heme a synthase: 119600698.
- GTP => 7,8-Dihydroneopterin 3'-triphosphate. GTP + H2O <=> 7,8-Dihydroneopterin 3'-triphosphate + Formate (R00424, EC 3.5.4.16). Catalysed by GTP cyclohydrolase IA: Pu (119600091).
- 7,8-Dihydroneopterin 3'-triphosphate => 6-Pyruvoyltetrahydropterin. 7,8-Dihydroneopterin 3'-triphosphate <=> 6-Pyruvoyltetrahydropterin + Triphosphate (R04286, EC 4.2.3.12). Catalysed by 6-pyruvoyltetrahydropterin/6-carboxytetrahydropterin synthase: purple (119600138).
- 6-Pyruvoyltetrahydropterin => Tetrahydrobiopterin. Tetrahydrobiopterin + 2 NADP+ <=> 6-Pyruvoyltetrahydropterin + 2 NADPH + 2 H+ (R08208, EC 1.1.1.153). Catalysed by sepiapterin reductase: Sptr (119605985), 119605996.
- Menaquinol => 2,3-Epoxymenaquinone. 2,3-Epoxymenaquinone + Gla protein + H2O <=> Menaquinol + Gla protein precursor + CO2 + Oxygen (R09991, EC 4.1.1.90). Catalysed by vitamin K-dependent gamma-carboxylase: 119604676.
- 2,3-Epoxymenaquinone => Menaquinone. 2,3-Epoxymenaquinone + Dithiothreitol <=> Menaquinone + Oxidized dithiothreitol + H2O (R09992, EC 1.17.4.4). Catalysed by vitamin-K-epoxide reductase (warfarin-sensitive): Vkor.
- NAD+ => NADP+. ATP + NAD+ <=> ADP + NADP+ (R00104, EC 2.7.1.23). Catalysed by NAD+ kinase: 119613220, Nadk2 (119613601).
- Dihydrofolate <=> Folate. Dihydrofolate + NAD+ <=> Folate + NADH + H+ (R02235, EC 1.5.1.3). Catalysed by dihydrofolate reductase: Dhfr.
- Folate => Tetrahydrofolate. Tetrahydrofolate + 2 NAD+ <=> Folate + 2 NADH + 2 H+ (R00937, EC 1.5.1.3). Catalysed by dihydrofolate reductase: Dhfr.
- Tetrahydrofolate <=> THF-L-glutamate. ATP + Tetrahydrofolate + L-Glutamate <=> ADP + Orthophosphate + THF-L-glutamate (R00942, EC 6.3.2.17). Catalysed by folylpolyglutamate synthase: 119613352, 119613354.
- Folate => Tetrahydrofolate. Tetrahydrofolate + 2 NADP+ <=> Folate + 2 NADPH + 2 H+ (R00940, EC 1.5.1.3). Catalysed by dihydrofolate reductase: Dhfr.
- Dihydrofolate <=> Folate. Dihydrofolate + NADP+ <=> Folate + NADPH + H+ (R02236, EC 1.5.1.3). Catalysed by dihydrofolate reductase: Dhfr.
- Enzyme N6-(dihydrolipoyl)lysine <=> Enzyme N6-(lipoyl)lysine. Enzyme N6-(dihydrolipoyl)lysine + NAD+ <=> Enzyme N6-(lipoyl)lysine + NADH + H+ (R07618, EC 1.8.1.4). Catalysed by dihydrolipoyl dehydrogenase: 119612868, 119613453.
- Pyridoxal <=> Pyridoxal phosphate. Pyridoxal phosphate + H2O <=> Pyridoxal + Orthophosphate (R00173, EC 3.1.3.74). Catalysed by pyridoxal phosphate phosphatase PHOSPHO2: 119609476.
- Pyridoxal <=> Pyridoxal phosphate. ATP + Pyridoxal <=> ADP + Pyridoxal phosphate (R00174, EC 2.7.1.35). Catalysed by pyridoxine kinase: 119603696.
- L-Methionine => S-Adenosyl-L-methionine. Orthophosphate + Diphosphate + S-Adenosyl-L-methionine <=> ATP + L-Methionine + H2O (R00177, EC 2.5.1.6). Catalysed by S-adenosylmethionine synthetase: Sam-S (119607988), 119615285.
- Nicotinate => Nicotinate D-ribonucleotide. Nicotinate D-ribonucleotide + Diphosphate + ADP + Orthophosphate <=> Nicotinate + 5-Phospho-alpha-D-ribose 1-diphosphate + ATP + H2O + H+ (R01724, EC 6.3.4.21). Catalysed by nicotinate phosphoribosyltransferase: Naprt (119602499).
- Pyridoxine <=> Pyridoxine phosphate. ATP + Pyridoxine <=> ADP + Pyridoxine phosphate (R01909, EC 2.7.1.35). Catalysed by pyridoxine kinase: 119603696.
- Pyridoxine <=> Pyridoxine phosphate. Pyridoxine + Orthophosphate <=> Pyridoxine phosphate + H2O (R01911, EC 3.1.3.74). Catalysed by pyridoxal phosphate phosphatase PHOSPHO2: 119609476.
- Retinol <=> Retinal. Retinol + NAD+ <=> Retinal + NADH + H+ (R02124, EC 1.1.1.105). Catalysed by all-trans-retinol dehydrogenase (NAD+): 119601301, 119603153, 119610133, Ldsdh1 (119612822).
- 3-(4-Hydroxyphenyl)pyruvate => Homogentisate. 3-(4-Hydroxyphenyl)pyruvate + Oxygen <=> Homogentisate + CO2 (R02521, EC 1.13.11.27). Catalysed by 4-hydroxyphenylpyruvate dioxygenase: 119611814, 119615668.
- L-Cysteine => [Enzyme]-S-sulfanylcysteine. [Enzyme]-cysteine + L-Cysteine <=> [Enzyme]-S-sulfanylcysteine + L-Alanine (R07460, EC 2.8.1.7). Catalysed by cysteine desulfurase: Nfs1 (119603984).
- 7,8-Dihydrobiopterin => Tetrahydrobiopterin. Tetrahydrobiopterin + NADP+ <=> 7,8-Dihydrobiopterin + NADPH + H+ (R11765, EC 1.5.1.3). Catalysed by dihydrofolate reductase: Dhfr.
- THF-polyglutamate <=> THF-polyglutamate. ATP + THF-polyglutamate(n) + L-Glutamate <=> ADP + Orthophosphate + THF-polyglutamate(n+1) (R04241, EC 6.3.2.17). Catalysed by folylpolyglutamate synthase: 119613352, 119613354.
- THF-polyglutamate => Tetrahydrofolate. THF-polyglutamate + (n-1) H2O <=> Tetrahydrofolate + (n-1) L-Glutamate (R04242, EC 3.4.19.9). Catalysed by gamma-glutamyl hydrolase: 119611975.

Modules complete in this genome
- Ubiquinone biosynthesis, eukaryotes, 4-hydroxybenzoate + polyprenyl-PP => ubiquinone (M00128)
- Adenine ribonucleotide biosynthesis, IMP => ADP,ATP (M00049)
- Pyrimidine ribonucleotide biosynthesis, UMP => UDP/UTP,CDP/CTP (M00052)
- C1-unit interconversion, eukaryotes (M00141)
- Glutathione biosynthesis, glutamate => glutathione (M00118)
- Coenzyme A biosynthesis, pantothenate => CoA (M00120)
- Heme biosynthesis, animals and fungi, glycine => heme (M00868)
- Tetrahydrobiopterin biosynthesis, GTP => BH4 (M00842)
- Lipoic acid biosynthesis, eukaryotes, octanoyl-ACP => dihydrolipoyl-H (M00882)
- Lipoic acid biosynthesis, animals and bacteria, octanoyl-ACP => dihydrolipoyl-H => dihydrolipoyl-E2 (M00883)
- Molybdenum cofactor biosynthesis, GTP => molybdenum cofactor (M00880)
